One subsystem of Clostridium_beijerincki_beijerinckii_NCIMB_8052_SEED_model (yw595/SEED), a genome-scale metabolic model of Clostridium beijerinckii NCIMB 8052: 7 reactions and 12 genes.

1. N6-Acetyl-LL-2,6-diaminoheptanedioate amidohydrolase, EC 3.5.1.47
   H2O + N-acetyl-LL-2,6-diaminopimelate <=> Acetate + LL-2,6-Diaminopimelate  (cytosol)
   Genes: peg.1375

2. LL-2,6-Diaminoheptanedioate 2-epimerase, EC 5.1.1.7
   LL-2,6-Diaminopimelate <=> meso-2,6-Diaminopimelate  (cytosol)
   Genes: peg.1584

3. meso-2,6-Diaminoheptanedioate carboxy-lyase, EC 4.1.1.20
   H+ + meso-2,6-Diaminopimelate => CO2 + L-Lysine  (cytosol)
   Genes: peg.4704

4. L-Aspartate-4-semialdehyde hydro-lyase (adding pyruvate and, EC 4.2.1.52
   Pyruvate + L-Aspartate4-semialdehyde => 2 H2O + H+ + Dihydrodipicolinate  (cytosol)
   Genes: (peg.1777) or (peg.4048) or (peg.4693) or (peg.4953)

5. 2,3,4,5-Tetrahydrodipicolinate:NADP+ oxidoreductase, EC 1.3.1.26
   NADP + tetrahydrodipicolinate <=> NADPH + H+ + Dihydrodipicolinate  (cytosol)
   Genes: (peg.1776) or (peg.2887)

6. Acetyl-CoA:L-2,3,4,5-tetrahydrodipicolinate N2-acetyltransferase, EC 2.3.1.89
   H2O + Acetyl-CoA + tetrahydrodipicolinate <=> CoA + L-2-Acetamido-6-oxopimelate  (cytosol)
   Genes: (peg.1772) or (peg.4797)

7. Acetyl-L,L-diaminopimelate aminotransferase, EC 2.6.1.-
   2-Oxoglutarate + N-acetyl-LL-2,6-diaminopimelate <=> L-Glutamate + L-2-Acetamido-6-oxopimelate  (cytosol)
   Genes: peg.1773

Genes: peg.4704, peg.1375, peg.1584, peg.1777, peg.4048, peg.4693, peg.4953, peg.1772, peg.4797, peg.1776, peg.2887, peg.1773

Subsystem: Lysine Biosynthesis DAP Pathway